One subsystem of Path2Models BMID000000142401, a genome-scale metabolic model of Staphylococcus pseudintermedius (strain ED99): 34 reactions and 23 genes.
The model assigns no subsystems; reactions are grouped by the KEGG pathway of their KEGG reaction, so a group may be only a fragment of its pathway. Arrows are two-way because the pipeline did not curate directions.

1. L-Glutamate:ammonia ligase (ADP-forming), EC 6.3.1.2
   H(+) + L-glutamine zwitterion + ADP + phosphate <=> NH4(+) + ATP + L-glutamate  (intracellular)
   Genes: SPSE_1463

2. L-glutamate:NAD+ oxidoreductase (deaminating), EC 1.4.1.2, 1.4.1.3, 1.4.1.4
   H2O + NAD(+) + L-glutamate <=> H(+) + NADH(2-) + NH4(+) + 2-oxoglutarate  (intracellular)
   Genes: SPSE_1877 or SPSE_2344 or SPSE_2345

3. L-Ornithine:2-oxo-acid aminotransferase, EC 2.6.1.13
   L-ornithinium(1+) + 2-oxoglutarate <=> L-glutamic 5-semialdehyde zwitterion + L-glutamate  (intracellular)
   Genes: SPSE_1878

4. L-Glutamate 5-semialdehyde:NAD+ oxidoreductase, EC 1.5.1.12
   H2O + L-glutamic 5-semialdehyde zwitterion + NAD(+) <=> 2 H(+) + NADH(2-) + L-glutamate  (intracellular)
   Genes: SPSE_1879

5. (S)-1-pyrroline-5-carboxylate:NAD+ oxidoreductase, EC 1.5.1.-, 1.5.1.12
   2 H2O + (S)-1-pyrroline-5-carboxylate + NAD(+) <=> H(+) + NADH(2-) + L-glutamate  (intracellular)
   Genes: SPSE_1879

6. (S)-1-pyrroline-5-carboxylate:NADP+ oxidoreductase, EC 1.5.1.12
   2 H2O + (S)-1-pyrroline-5-carboxylate + NADP(+) <=> H(+) + NADPH + L-glutamate  (intracellular)
   Genes: SPSE_1879

7. L-Glutamine amidohydrolase, EC 1.4.1.13, 1.4.7.1, 3.5.1.2, 3.5.1.38, 4.3.3.6, 6.3.5.4, 6.3.5.5
   H2O + L-glutamine zwitterion <=> NH4(+) + L-glutamate  (intracellular)
   Genes: SPSE_1463

8. L-erythro-4-hydroxyglutamate:2-oxoglutarate aminotransferase, EC 2.6.1.1, 2.6.1.23
   2-oxoglutarate + 4-hydroxy-L-glutamate(1-) <=> L-glutamate + D-4-hydroxy-2-oxoglutarate  (intracellular)
   Genes: SPSE_1043

9. D-Aspartate:2-oxoglutarate aminotransferase, EC 2.6.1.21
   4-hydroxy-L-glutamate(1-) + oxaloacetate <=> D-4-hydroxy-2-oxoglutarate + D-aspartate(1-)  (intracellular)
   Genes: SPSE_1043

10. N2-Acetyl-L-ornithine:L-glutamate N-acetyltransferase, EC 2.3.1.35
   L-ornithinium(1+) + N-acetyl-L-glutamate(2-) <=> N(2)-acetyl-L-ornithine zwitterion + L-glutamate  (intracellular)
   Genes: SPSE_0803

11. N2-Acetyl-L-ornithine amidohydrolase, EC 3.5.1.14, 3.5.1.16
   H2O + N(2)-acetyl-L-ornithine zwitterion <=> L-ornithinium(1+) + acetate  (intracellular)
   Genes: SPSE_0803

12. Carbamoyl-phosphate:L-ornithine carbamoyltransferase, EC 2.1.3.3
   H(+) + L-citrulline zwitterion + phosphate <=> L-ornithinium(1+) + carbamoyl phosphate(2-)  (intracellular)
   Genes: SPSE_0062 or SPSE_0242

13. L-Arginine amidinohydrolase, EC 3.5.3.1
   H2O + L-argininium(1+) <=> L-ornithinium(1+) + urea  (intracellular)
   Genes: SPSE_0658

14. L-ornithine ammonia-lyase (cyclizing; L-proline-forming), EC 4.3.1.12
   L-ornithinium(1+) <=> L-proline + NH4(+)  (intracellular)
   Genes: SPSE_1071 or SPSE_2123

15. Urea amidohydrolase, EC 3.5.1.5
   2 H(+) + urea + H2O <=> CO(2) + 2 NH4(+)  (intracellular)
   Genes: SPSE_0301 or SPSE_0302 or SPSE_0303

16. ATP:carbamate phosphotransferase, EC 2.7.2.2
   2 H(+) + carbamoyl phosphate(2-) + ADP <=> CO(2) + NH4(+) + ATP  (intracellular)
   Genes: SPSE_0060

17. Carbon-dioxide:ammonia ligase (ADP-forming,carbamate-phosphorylating), EC 6.3.4.16
   3 H(+) + carbamoyl phosphate(2-) + 2 ADP + phosphate <=> CO(2) + NH4(+) + H2O + 2 ATP  (intracellular)
   Genes: SPSE_0060

18. L-Arginine iminohydrolase, EC 3.5.3.15, 3.5.3.6
   H2O + L-argininium(1+) <=> NH4(+) + L-citrulline zwitterion  (intracellular)
   Genes: SPSE_0063 or SPSE_0828

19. L-Citrulline:L-aspartate ligase (AMP-forming), EC 6.3.4.5
   H(+) + diphosphate(3-) + AMP + (N(omega)-L-arginino)succinate(1-) <=> L-citrulline zwitterion + ATP + L-aspartate(1-)  (intracellular)
   Genes: SPSE_1874

20. N-(omega)-Hydroxyarginine,NADPH:oxygen oxidoreductase (nitric-oxide-forming), EC 1.14.13.165, 1.14.13.39
   H(+) + 2 H2O + 2 L-citrulline zwitterion + 2 nitric oxide + NADP(+) <=> 2 H(+) + 2 N(omega)-hydroxyarginine + 2 dioxygen + NADPH  (intracellular)
   Genes: SPSE_0828

21. L-Arginine,NADPH:oxygen oxidoreductase (N-(omega)-hydroxyarginine-forming), EC 1.14.13.165, 1.14.13.39
   H(+) + dioxygen + NADPH + L-argininium(1+) <=> H(+) + N(omega)-hydroxyarginine + H2O + NADP(+)  (intracellular)
   Genes: SPSE_0828

22. L-Proline:NADP+ 5-oxidoreductase, EC 1.5.1.2
   2 H(+) + (S)-1-pyrroline-5-carboxylate + NADPH <=> L-proline + NADP(+)  (intracellular)
   Genes: SPSE_1297 or SPSE_1026

23. trans-4-Hydroxy-L-proline:NADP+ 5-oxidoreductase, EC 1.5.1.12, 1.5.1.2
   H(+) + H(+) + NADPH + 1-pyrroline-3-hydroxy-5-carboxylate <=> NADP(+) + trans-4-hydroxy-L-proline zwitterion  (intracellular)
   Genes: SPSE_1297

24. trans-4-Hydroxy-L-proline:NAD+ 5-oxidoreductase, EC 1.5.1.12, 1.5.1.2
   H(+) + H(+) + NADH(2-) + 1-pyrroline-3-hydroxy-5-carboxylate <=> NAD(+) + trans-4-hydroxy-L-proline zwitterion  (intracellular)
   Genes: SPSE_1297

25. trans-4-Hydroxy-L-proline:(acceptor) oxidoreductase, EC 1.5.-.-, 1.5.1.12, 1.5.99.8
   H(+) + FADH2 + 1-pyrroline-3-hydroxy-5-carboxylate <=> trans-4-hydroxy-L-proline zwitterion + FAD  (intracellular)
   Genes: SPSE_1297

26. L-Proline:NAD+ 5-oxidoreductase, EC 1.5.1.2, 1.5.99.8
   H(+) + H(+) + NADH(2-) + (S)-1-pyrroline-5-carboxylate <=> L-proline + NAD(+)  (intracellular)
   Genes: SPSE_1297 or SPSE_1026

27. L-1-Pyrroline-3-hydroxy-5-carboxylate:NAD+ oxidoreductase, EC 1.5.1.-, 1.5.1.12
   2 H2O + NAD(+) + 1-pyrroline-3-hydroxy-5-carboxylate <=> H(+) + NADH(2-) + 4-hydroxy-L-glutamate(1-)  (intracellular)
   Genes: SPSE_1879

28. L-1-Pyrroline-3-hydroxy-5-carboxylate:NADP+ oxidoreductase, EC 1.5.1.12
   2 H2O + NADP(+) + 1-pyrroline-3-hydroxy-5-carboxylate <=> H(+) + 4-hydroxy-L-glutamate(1-) + NADPH  (intracellular)
   Genes: SPSE_1879

29. L-erythro-4-Hydroxyglutamate:NAD+ oxidoreductase, EC 1.5.1.12, 1.5.99.8
   H2O + L-4-hydroxyglutamate semialdehyde + NAD(+) <=> 2 H(+) + NADH(2-) + 4-hydroxy-L-glutamate(1-)  (intracellular)
   Genes: SPSE_1879 or SPSE_1026

30. L-proline:(acceptor) oxidoreductase, EC 1.5.99.8
   H(+) + AH2 + (S)-1-pyrroline-5-carboxylate <=> L-proline + an oxidized electron acceptor  (intracellular)
   Genes: SPSE_1026 or SPSE_1297

31. L-Arginine,NADPH:oxygen oxidoreductase (nitric-oxide-forming), EC 1.14.13.165, 1.14.13.39
   4 H2O + 2 L-citrulline zwitterion + 2 nitric oxide + 3 NADP(+) <=> H(+) + 4 dioxygen + 3 NADPH + 2 L-argininium(1+)  (intracellular)
   Genes: SPSE_0828 or SPSE_0063

32. 2-(Nomega-L-arginino)succinate arginine-lyase (fumarate-forming), EC 4.3.2.1
   L-argininium(1+) + fumarate(2-) <=> (N(omega)-L-arginino)succinate(1-)  (intracellular)
   Genes: SPSE_1875

33. L-Glutamate:NADP+ oxidoreductase (deaminating), EC 1.4.1.13, 1.4.1.2, 1.4.1.3, 1.4.1.4
   H2O + NADP(+) + L-glutamate <=> H(+) + NH4(+) + 2-oxoglutarate + NADPH  (intracellular)
   Genes: SPSE_1877 or SPSE_2344 or SPSE_2345

34. N-acetyl-L-citrulline amidohydrolase, EC 3.5.1.16, 3.5.1.-
   H2O + N-acetyl-L-citrullinate <=> L-citrulline zwitterion + acetate  (intracellular)
   Genes: SPSE_0803

Subsystem: Arginine and proline metabolism